Transport, extracellular in an organism or community that the file does not name
Subsystem of Vculicisfloridensis (maureencarey/paradigm), a genome-scale metabolic model of an organism or community that the file does not name. It holds 58 reactions and 7 genes.
The model file names no subsystems; reactions are grouped by the subsystem or pathway that their identifiers have in BiGG, VMH, KEGG or MetaCyc, so a group may be only a fragment of its pathway.

reaction | equation | compartment | EC | gene rule | PMID
Ergosterol reversible transport | Ergosterol [extracellular space] -> Ergosterol [cytosol] | several | - | VCUG_01048-t26_1-p1 or VCUG_01661-t26_1-p1 | -
H2O transport via diffusion | H2O [extracellular space] -> H2O [cytosol] | several | - | VCUG_01543-t26_1-p1 (can also be spontaneous) | -
Zymosterol reversible transport | Zymosterol [extracellular space] -> Zymosterol [cytosol] | several | - | VCUG_01048-t26_1-p1 or VCUG_01661-t26_1-p1 | -
CAATPS | ATP [cytosol] + 2 Calcium [cytosol] + H2O [cytosol] -> ADP [cytosol] + 2 Calcium [extracellular space] + H+ [extracellular space] + Phosphate [cytosol] | several | - | VCUG_00542-t26_1-p1 | -
Aminophospholipid translocase (pe1801829Z12Z), extracellular | ATP [cytosol] + H2O [cytosol] + Phosphatidylethanolamine (18:0/18:2(9Z,12Z)) [cytosol] -> ADP [cytosol] + H+ [cytosol] + Phosphatidylethanolamine (18:0/18:2(9Z,12Z)) [extracellular space] + Phosphate [cytosol] | several | - | VCUG_01454-t26_1-p1 | -
Aminophospholipid translocase (pe18111Z1829Z12Z), extracellular | ATP [cytosol] + H2O [cytosol] + Phosphatidylethanolamine (18:1(11Z)/18:2(9Z,12Z)) [cytosol] -> ADP [cytosol] + H+ [cytosol] + Phosphatidylethanolamine (18:1(11Z)/18:2(9Z,12Z)) [extracellular space] + Phosphate [cytosol] | several | - | VCUG_01454-t26_1-p1 | -
Aminophospholipid translocase (pe18111Z1835Z9Z12Z), extracellular | ATP [cytosol] + H2O [cytosol] + Phosphatidylethanolamine (18:1(11Z)/18:3(5Z,9Z,12Z)) [cytosol] -> ADP [cytosol] + H+ [cytosol] + Phosphatidylethanolamine (18:1(11Z)/18:3(5Z,9Z,12Z)) [extracellular space] + Phosphate [cytosol] | several | - | VCUG_01454-t26_1-p1 | -
Aminophospholipid translocase (pe1819Z1819Z), extracellular | ATP [cytosol] + H2O [cytosol] + Phosphatidylethanolamine (18:1(9Z)/18:1(9Z)) [cytosol] -> ADP [cytosol] + H+ [cytosol] + Phosphatidylethanolamine (18:1(9Z)/18:1(9Z)) [extracellular space] + Phosphate [cytosol] | several | - | VCUG_01454-t26_1-p1 | -
Aminophospholipid translocase (pe1819Z1845Z9Z12Z15Z), extracellular | ATP [cytosol] + H2O [cytosol] + Phosphatidylethanolamine (18:1(9Z)/18:4(5Z,9Z,12Z,15Z)) [cytosol] -> ADP [cytosol] + H+ [cytosol] + Phosphatidylethanolamine (18:1(9Z)/18:4(5Z,9Z,12Z,15Z)) [extracellular space] + Phosphate [cytosol] | several | - | VCUG_01454-t26_1-p1 | -
Aminophospholipid translocase (pgp18111Z160), extracellular | ATP [cytosol] + H2O [cytosol] + Phosphatidylglycerophosphate (1-(11Z)-octadecenoyl,2-hexadecanoyl, 18:1(11Z)/16:0) [cytosol] -> ADP [cytosol] + H+ [cytosol] + Phosphatidylglycerophosphate (1-(11Z)-octadecenoyl,2-hexadecanoyl, 18:1(11Z)/16:0) [extracellular space] + Phosphate [cytosol] | several | - | VCUG_01454-t26_1-p1 | -
Fecosterol reversible transport | Fecosterol [extracellular space] -> Fecosterol [cytosol] | several | - | VCUG_01048-t26_1-p1 or VCUG_01661-t26_1-p1 | -
Peptide transport in via proton symport | H+ [extracellular space] + Peptide [extracellular space] -> H+ [cytosol] + Peptide [cytosol] | several | - | VCUG_02086-t26_1-p1 | -
Aminophospholipid translocase (pail1819Z160), extracellular | ATP [cytosol] + H2O [cytosol] + 1-Phosphatidyl-D-myo-inositol (1-(9Z)-octadecenoyl,2-hexadecanoyl, 18:1(9Z)/16:0) [cytosol] -> ADP [cytosol] + H+ [cytosol] + 1-Phosphatidyl-D-myo-inositol (1-(9Z)-octadecenoyl,2-hexadecanoyl, 18:1(9Z)/16:0) [extracellular space] + Phosphate [cytosol] | several | - | VCUG_01454-t26_1-p1 | -
Aminophospholipid translocase (pe1801819Z), extracellular | ATP [cytosol] + H2O [cytosol] + Phosphatidylethanolamine (18:0/18:1(9Z)) [cytosol] -> ADP [cytosol] + H+ [cytosol] + Phosphatidylethanolamine (18:0/18:1(9Z)) [extracellular space] + Phosphate [cytosol] | several | - | VCUG_01454-t26_1-p1 | -
Aminophospholipid translocase (pe1819Z1829Z12Z), extracellular | ATP [cytosol] + H2O [cytosol] + Phosphatidylethanolamine (18:1(9Z)/18:2(9Z,12Z)) [cytosol] -> ADP [cytosol] + H+ [cytosol] + Phosphatidylethanolamine (18:1(9Z)/18:2(9Z,12Z)) [extracellular space] + Phosphate [cytosol] | several | - | VCUG_01454-t26_1-p1 | -
Aminophospholipid translocase (pg18111Z160), extracellular | ATP [cytosol] + H2O [cytosol] + Phosphatidylglycerol (1-(11Z)-octadecenoyl,2-hexadecanoyl, 18:1(11Z)/16:0) [cytosol] -> ADP [cytosol] + H+ [cytosol] + Phosphatidylglycerol (1-(11Z)-octadecenoyl,2-hexadecanoyl, 18:1(11Z)/16:0) [extracellular space] + Phosphate [cytosol] | several | - | VCUG_01454-t26_1-p1 | -
Aminophospholipid translocase (pg1819Z160), extracellular | ATP [cytosol] + H2O [cytosol] + Phosphatidylglycerol (1-(9Z)-octadecenoyl,2-hexadecanoyl, 18:1(9Z)/16:0) [cytosol] -> ADP [cytosol] + H+ [cytosol] + Phosphatidylglycerol (1-(9Z)-octadecenoyl,2-hexadecanoyl, 18:1(9Z)/16:0) [extracellular space] + Phosphate [cytosol] | several | - | VCUG_01454-t26_1-p1 | -
Aminophospholipid translocase (pgp1819Z160), extracellular | ATP [cytosol] + H2O [cytosol] + Phosphatidylglycerophosphate (1-(9Z)-octadecenoyl,2-hexadecanoyl, 18:1(9Z)/16:0) [cytosol] -> ADP [cytosol] + H+ [cytosol] + Phosphatidylglycerophosphate (1-(9Z)-octadecenoyl,2-hexadecanoyl, 18:1(9Z)/16:0) [extracellular space] + Phosphate [cytosol] | several | - | VCUG_01454-t26_1-p1 | -
Episterol reversible transport | Episterol [extracellular space] -> Episterol [cytosol] | several | - | VCUG_01048-t26_1-p1 or VCUG_01661-t26_1-p1 | -
Sodium proton antiporter  HNA is 11 | H+ [extracellular space] + Sodium [cytosol] -> H+ [cytosol] + Sodium [extracellular space] | several | - | VCUG_02286-t26_1-p1 | -
Aminophospholipid translocase (pe1801835Z9Z12Z), extracellular | ATP [cytosol] + H2O [cytosol] + Phosphatidylethanolamine (18:0/18:3(5Z,9Z,12Z)) [cytosol] -> ADP [cytosol] + H+ [cytosol] + Phosphatidylethanolamine (18:0/18:3(5Z,9Z,12Z)) [extracellular space] + Phosphate [cytosol] | several | - | VCUG_01454-t26_1-p1 | -
Aminophospholipid translocase (pe1801845Z9Z12Z15Z), extracellular | ATP [cytosol] + H2O [cytosol] + Phosphatidylethanolamine (18:0/18:4(5Z,9Z,12Z,15Z)) [cytosol] -> ADP [cytosol] + H+ [cytosol] + Phosphatidylethanolamine (18:0/18:4(5Z,9Z,12Z,15Z)) [extracellular space] + Phosphate [cytosol] | several | - | VCUG_01454-t26_1-p1 | -
Aminophospholipid translocase (pe18111Z1819Z), extracellular | ATP [cytosol] + H2O [cytosol] + Phosphatidylethanolamine (18:1(11Z)/18:1(9Z)) [cytosol] -> ADP [cytosol] + H+ [cytosol] + Phosphatidylethanolamine (18:1(11Z)/18:1(9Z)) [extracellular space] + Phosphate [cytosol] | several | - | VCUG_01454-t26_1-p1 | -
Aminophospholipid translocase (pe18111Z1845Z9Z12Z15Z), extracellular | ATP [cytosol] + H2O [cytosol] + Phosphatidylethanolamine (18:1(11Z)/18:4(5Z,9Z,12Z,15Z)) [cytosol] -> ADP [cytosol] + H+ [cytosol] + Phosphatidylethanolamine (18:1(11Z)/18:4(5Z,9Z,12Z,15Z)) [extracellular space] + Phosphate [cytosol] | several | - | VCUG_01454-t26_1-p1 | -
Aminophospholipid translocase (pe1829Z12Z1835Z9Z12Z), extracellular | ATP [cytosol] + H2O [cytosol] + Phosphatidylethanolamine (18:2(9Z,12Z)/18:3(5Z,9Z,12Z)) [cytosol] -> ADP [cytosol] + H+ [cytosol] + Phosphatidylethanolamine (18:2(9Z,12Z)/18:3(5Z,9Z,12Z)) [extracellular space] + Phosphate [cytosol] | several | - | VCUG_01454-t26_1-p1 | -
Lanosterol reversible transport | Lanosterol [extracellular space] -> Lanosterol [cytosol] | several | - | VCUG_01048-t26_1-p1 or VCUG_01661-t26_1-p1 | -
Aminophospholipid translocase (pail18111Z160), extracellular | ATP [cytosol] + H2O [cytosol] + 1-Phosphatidyl-D-myo-inositol (1-(11Z)-octadecenoyl,2-hexadecanoyl, 18:1(11Z)/16:0) [cytosol] -> ADP [cytosol] + H+ [cytosol] + 1-Phosphatidyl-D-myo-inositol (1-(11Z)-octadecenoyl,2-hexadecanoyl, 18:1(11Z)/16:0) [extracellular space] + Phosphate [cytosol] | several | - | VCUG_01454-t26_1-p1 | -
Aminophospholipid translocase (pe1819Z1835Z9Z12Z), extracellular | ATP [cytosol] + H2O [cytosol] + Phosphatidylethanolamine (18:1(9Z)/18:3(5Z,9Z,12Z)) [cytosol] -> ADP [cytosol] + H+ [cytosol] + Phosphatidylethanolamine (18:1(9Z)/18:3(5Z,9Z,12Z)) [extracellular space] + Phosphate [cytosol] | several | - | VCUG_01454-t26_1-p1 | -
ATPase  cytosolic | ATP [cytosol] + H2O [cytosol] -> ADP [cytosol] + H+ [extracellular space] + Phosphate [cytosol] | several | 3.6.4.11, 3.6.3.27, 3.6.4.2, 3.6.3.15, 3.6.4.4, 3.6.3.12, 3.6.3.20, 3.6.4.9, 3.6.3.25, 3.6.3.28, 3.6.3.22, 3.6.3.5, 3.6.3.37, 3.6.3.50, 3.6.3.51, 3.6.3.6, 3.6.3.7, 3.6.4.12, 3.6.3.46, 3.6.4.3, 3.6.4.6, 3.6.3.1, 3.6.3.9, 3.6.3.19, 3.6.3.39, 3.6.3.54, 3.6.4.10, 3.6.1.3, 3.6.4.8, 3.6.3.38, 3.6.3.26, 3.6.3.3, 3.6.3.2, 3.6.3.23, 3.6.3.21, 3.6.3.29, 3.6.3.42, 3.6.3.17, 3.6.3.40, 3.6.3.32, 3.6.3.43, 3.6.3.47, 3.6.3.30, 3.6.3.31, 3.6.3.44, 3.6.3.4, 3.6.1.8, 3.6.3.48, 3.6.3.53, 3.6.4.1, 3.6.3.8, 3.6.4.5, 3.6.3.18, 3.6.3.24, 3.6.1.5, 3.6.3.36, 3.6.3.14, 3.6.3.34, 3.6.3.41, 3.6.3.35, 3.6.4.7, 3.6.3.33, 3.6.3.52, 3.6.4.13, 3.6.3.10, 3.6.3.11, 3.6.3.16, 3.6.1.15, 3.6.3.49 | - | -
Aspartate transport via proton symport (2 H) | L-Aspartate [extracellular space] + 2 H+ [extracellular space] -> L-Aspartate [cytosol] + 2 H+ [cytosol] | several | - | - | -
ATP-binding Cassette (ABC) TCDB:3.A.1.208.15 | ATP [cytosol] + Reduced glutathione [cytosol] + H2O [cytosol] -> ADP [cytosol] + Reduced glutathione [extracellular space] + H+ [cytosol] + Phosphate [cytosol] | several | - | - | -
Ferrous iron uptake (GTP-dependent), plasma membrane | Fe2+ [extracellular space] + GTP [cytosol] + H2O [cytosol] -> Fe2+ [cytosol] + GDP [cytosol] + H+ [cytosol] + Phosphate [cytosol] | several | - | - | -
Heme Transport by ABCg2 | ATP [cytosol] + H2O [cytosol] + Protoheme C34H30FeN4O4 [cytosol] -> ADP [cytosol] + H+ [cytosol] + Protoheme C34H30FeN4O4 [extracellular space] + Phosphate [cytosol] | several | - | - | -
Maltopentaose transport via ABC system | ATP [cytosol] + H2O [cytosol] + Maltopentaose [extracellular space] -> ADP [cytosol] + H+ [cytosol] + Maltopentaose [cytosol] + Phosphate [cytosol] | several | - | - | -
D fructose transport in via proton symport | D-Fructose [extracellular space] + H+ [extracellular space] -> D-Fructose [cytosol] + H+ [cytosol] | several | - | - | -
D-glucose transport in via proton symport | D-Glucose [extracellular space] + H+ [extracellular space] -> D-Glucose [cytosol] + H+ [cytosol] | several | - | - | -
Glucose transport  uniport | D-Glucose [extracellular space] <-> D-Glucose [cytosol] | several | - | - | -
Active transport | ATP [cytosol] + H2O [cytosol] + Sulfate [cytosol] -> ADP [cytosol] + H+ [cytosol] + Phosphate [cytosol] + Sulfate [extracellular space] | several | - | - | -
D-glucose transport in via proton symport | D-Glucose [extracellular space] + 2 H+ [extracellular space] -> D-Glucose [cytosol] + 2 H+ [cytosol] | several | - | - | -
L-glutamate secretion via secretory vesicle (ATP driven) | ATP [cytosol] + L-Glutamate [cytosol] + H2O [cytosol] -> ADP [cytosol] + L-Glutamate [extracellular space] + H+ [cytosol] + Phosphate [cytosol] | several | 3.6.3.21 | - | -
Thiamine exit from the neterocytes | ATP [cytosol] + H2O [cytosol] + Thiamin [cytosol] -> ADP [cytosol] + H+ [cytosol] + Phosphate [cytosol] + Thiamin [extracellular space] | several | - | - | -
Uptake of uptake of Hexadecanoate by the enterocytes by the enterocytes | ATP [cytosol] + CoA [cytosol] + Tetradecanoate (n-C14:0) [extracellular space] -> AMP [cytosol] + Diphosphate [cytosol] + Tetradecanoyl-CoA (n-C14:0CoA) [cytosol] | several | - | - | -
Maltotetraose transport via ABC system | ATP [cytosol] + H2O [cytosol] + Maltotetraose [extracellular space] -> ADP [cytosol] + H+ [cytosol] + Maltotetraose [cytosol] + Phosphate [cytosol] | several | 3.6.3 | - | -
Uptake of Hexadecanoate by the enterocytes | ATP [cytosol] + CoA [cytosol] + Hexadecanoate (n-C16:0) [extracellular space] -> AMP [cytosol] + Palmitoyl-CoA (n-C16:0CoA) [cytosol] + Diphosphate [cytosol] | several | 6.2.1.3 | - | -
L-asparate transport via proton symport (3 H) | L-Aspartate [extracellular space] + 3 H+ [extracellular space] -> L-Aspartate [cytosol] + 3 H+ [cytosol] | several | - | - | -
Ca ATPase | ATP [cytosol] + Calcium [cytosol] + H2O [cytosol] -> ADP [cytosol] + Calcium [extracellular space] + H+ [extracellular space] + Phosphate [cytosol] | several | - | - | -
Y+LAT2 Utilized transport | L-Cysteine [cytosol] + Sodium [extracellular space] + L-Valine [extracellular space] -> L-Cysteine [extracellular space] + Sodium [cytosol] + L-Valine [cytosol] | several | - | - | -
Citrate reversible transport via symport | Citrate [extracellular space] + H+ [extracellular space] <-> Citrate [cytosol] + H+ [cytosol] | several | - | - | -
Oxidized glutathione irreversible uniport | Oxidized glutathione [extracellular space] -> Oxidized glutathione [cytosol] | several | - | - | -
PAP reversible uniport | Adenosine 3',5'-bisphosphate [extracellular space] <-> Adenosine 3',5'-bisphosphate [cytosol] | several | - | - | -
Sulfite transport  efflux  cytosol to extracellular | Sulfite [cytosol] -> Sulfite [extracellular space] | several | - | - | -
Transport of L-Histidine with Symport of Sodium And Antiport of Proton by Snat5 Transporter | H+ [cytosol] + L-Histidine [extracellular space] + Sodium [extracellular space] -> H+ [extracellular space] + L-Histidine [cytosol] + Sodium [cytosol] | several | - | - | -
Hydrogen peroxide transport via diffusion | Hydrogen peroxide [extracellular space] <-> Hydrogen peroxide [cytosol] | several | - | - | -
Amino Acid-Polyamine-Organocation (APC) TCDB:2.A.3.8.15 | L-Arginine [extracellular space] + L-Cysteine [cytosol] -> L-Arginine [cytosol] + L-Cysteine [extracellular space] | several | - | - | -
Y+LAT2 Utilized transport | L-Cysteine [cytosol] + L-Leucine [extracellular space] + Sodium [extracellular space] -> L-Cysteine [extracellular space] + L-Leucine [cytosol] + Sodium [cytosol] | several | - | - | -
Major Facilitator(MFS) TCDB:2.A.1.44.1 | L-Threonine [extracellular space] -> L-Threonine [cytosol] | several | - | - | -
ARGtiDF | L-Arginine [extracellular space] -> L-Arginine [cytosol] | several | - | - | -
Folate Transport via Anion Antiport | Folate [extracellular space] + H2O [cytosol] -> Folate [cytosol] + H2O [extracellular space] | several | - | - | -

Genes: VCUG_01048-t26_1-p1, VCUG_01661-t26_1-p1, VCUG_01543-t26_1-p1, VCUG_00542-t26_1-p1, VCUG_01454-t26_1-p1, VCUG_02086-t26_1-p1, VCUG_02286-t26_1-p1